One subsystem of BIN_15_SEED_model (celawson87/reverseEcology), a genome-scale metabolic model of an organism or community that the file does not name: 6 reactions and 5 genes.
The model file names no subsystems; reactions are grouped by the subsystem or pathway that their identifiers have in BiGG, VMH, KEGG or MetaCyc, so a group may be only a fragment of its pathway.

reaction | equation | compartment | EC | gene rule | PMID
O-Phospho-4-hydroxy-L-threonine phospho-lyase (adding water) | H2O + 4-(Phosphonooxy)-threonine => 4-Hydroxy-L-threonine + H+ + Phosphate | cytosol_0 | 4.2.3.1 | kb|g.261670.CDS.1632 | -
Pyridoxamine-5'-phosphate:oxygen oxidoreductase (deaminating) | H2O + Pyridoxamine phosphate + O2 => Pyridoxal phosphate + NH3 + H2O2 | cytosol_0 | 1.4.3.5 | kb|g.261670.CDS.635 | -
rxn05144 | D-Ribulose5-phosphate + Glyceraldehyde3-phosphate + L-Glutamine => 2 H+ + Pyridoxal phosphate + Phosphate + 3 H2O + L-Glutamate | cytosol_0 | - | kb|g.261670.CDS.1032 or kb|g.261670.CDS.1033 | -
D-erythrose 4-phosphate:NAD+ oxidoreductase | D-Erythrose4-phosphate + H2O + NAD => 2 H+ + NADH + 4-Phosphoerythronate | cytosol_0 | 1.2.1.72 | kb|g.261670.CDS.852 | -
Pyridoxine 5-phosphate:oxygen oxidoreductase (deaminating) | O2 + Pyridoxine phosphate => Pyridoxal phosphate + H2O2 | cytosol_0 | 1.4.3.5 | kb|g.261670.CDS.635 | -
rxn05116 | H+ + 2-Amino-3-oxo-4-phosphonooxybutyrate => CO2 + 3-Amino-2-oxopropyl phosphate | cytosol_0 | - | unknown gene | -

Subsystem: Vitamin B6 metabolism